One subsystem of Model Exported from COBRA Toolbox (emilpaulitz/PCM), a genome-scale metabolic model of an organism or community that the file does not name: 3 reactions and 1 gene.

- 2 Hydrogen peroxide + 0.44804 prot_standard => 2 H2O, water + O2, oxygen in the chloroplast. hydrogen-peroxide:hydrogen-peroxide oxidoreductase (EC 1.11.1.21, 1.11.1.6), no gene assigned. Rhea 20309, 20310; KEGG R00009; MetaNetX MNXR96455. Imported from aragem model, gpr from Uniprot
- O2, oxygen + Hydrogen peroxide + 5.09417e-05 prot_G00472 => 2 H+, proton + 2 Superoxide in the chloroplast. superoxide:superoxide oxidoreductase (reversible) (EC 1.15.1.1), encoded by ATBur_0_2G27310. Rhea 20696, 20697; KEGG R00275; MetaNetX MNXR191196.
- 2 H+, proton + 2 Superoxide + 5.09417e-05 prot_G00472 => O2, oxygen + Hydrogen peroxide in the chloroplast. superoxide:superoxide oxidoreductase (EC 1.15.1.1), encoded by ATBur_0_2G27310. Rhea 20696, 20697; KEGG R00275; MetaNetX MNXR191196.

Subsystem: MetaCyc:superoxide radicals degradation